Pathway: Oxidative phosphorylation - Pseudomonas sp. VLB120
KEGG pathway psv00190
Organism: Pseudomonas sp. VLB120 (Prokaryotes > Bacteria > other Gammaproteobacteria > Pseudomonas)
Derived from the reference map by orthology, which does not show that the pathway is active here.
Only part of this genome's gene assignments is listed here.
Class: Metabolism > Energy metabolism

Reactions:
* Succinate + Quinone => Fumarate + Hydroquinone. Quinone + Succinate <=> Hydroquinone + Fumarate (R02164, EC 1.3.5.1). Catalysed by succinate dehydrogenase flavoprotein subunit: sdhA (PVLB_16305); succinate dehydrogenase iron-sulfur subunit: sdhB (PVLB_16300); succinate dehydrogenase cytochrome b subunit: PVLB_16315; succinate dehydrogenase membrane anchor subunit: PVLB_16310.
* Ubiquinone + NADH + H+ => Ubiquinol + NAD+. Ubiquinone + NADH + H+ + 4 H+ <=> Ubiquinol + NAD+ + 4 H+ (R11945, EC 7.1.1.2). Catalysed by NADH-quinone oxidoreductase subunit A: PVLB_15600; NADH-quinone oxidoreductase subunit B: PVLB_15605; NADH-quinone oxidoreductase subunit E: PVLB_15615; NADH-quinone oxidoreductase subunit F: PVLB_15620; NADH-quinone oxidoreductase subunit G: PVLB_15625; NADH-quinone oxidoreductase subunit H: PVLB_15630; NADH-quinone oxidoreductase subunit I: PVLB_15635; NADH-quinone oxidoreductase subunit J: PVLB_15640; NADH-quinone oxidoreductase subunit K: PVLB_15645; NADH-quinone oxidoreductase subunit L: PVLB_15650; NADH-quinone oxidoreductase subunit M: PVLB_15655; NADH-quinone oxidoreductase subunit N: PVLB_15660; NADH-quinone oxidoreductase subunit C/D: PVLB_15610.

Other genes on the map:
* PVLB_16535: cbb3-type cytochrome c oxidase subunit I [K00404; EC 7.1.1.9]
* PVLB_16555: cbb3-type cytochrome c oxidase subunit I [K00404; EC 7.1.1.9]
* PVLB_16550: cytochrome c oxidase, cbb3-type subunit III [K00406]
* PVLB_16545: cytochrome c oxidase, cbb3-type, CcoQ subunit [K00407]
* PVLB_04405: ubiquinol-cytochrome c reductase, iron-sulfur subunit [K00411; EC 7.1.1.8]
* PVLB_04415: ubiquinol-cytochrome c reductase, cytochrome c1 [K00413]
* PVLB_03875: cytochrome bd ubiquinol oxidase subunit I [K00425; EC 7.1.1.7]
* PVLB_03880: cytochrome d ubiquinol oxidase subunit II [K00426; EC 7.1.1.7]
* PVLB_24765: polyphosphate kinase [K00937; EC 2.7.4.1]
* PVLB_22425: inorganic pyrophosphatase [K01507; EC 3.6.1.1]
* PVLB_25665: F0F1 ATP synthase subunit alpha [K02111; EC 7.1.2.2, 7.2.2.1]
* atpD (PVLB_25655): F0F1 ATP synthase subunit beta [K02112; EC 7.1.2.2, 7.2.2.1]
* atpC (PVLB_25650): F-type H+-transporting ATPase subunit epsilon [K02114]
* PVLB_00645: protoheme IX farnesyltransferase [K02257; EC 2.5.1.141]
* PVLB_20930: protoheme IX farnesyltransferase [K02257; EC 2.5.1.141]
* PVLB_00640: cytochrome oxidase assembly [K02259; EC 1.17.99.9]
* PVLB_00610: cytochrome c oxidase subunit I [K02274; EC 7.1.1.9]
* PVLB_00605: cytochrome c oxidase subunit II [K02275; EC 7.1.1.9]
* PVLB_00620: cytochrome c oxidase subunit III [K02276; EC 7.1.1.9]
* PVLB_20950: cytochrome o ubiquinol oxidase subunit II [K02297; EC 7.1.1.3]
* PVLB_20945: cytochrome o ubiquinol oxidase subunit I [K02298; EC 7.1.1.3]
* PVLB_13270: FAD-dependent pyridine nucleotide-disulfide oxidoreductase [K03885; EC 1.6.5.9]
* PVLB_21880: FAD-dependent pyridine nucleotide-disulfide oxidoreductase [K03885; EC 1.6.5.9]
* PVLB_21490: hypothetical protein [K22468; EC 2.7.4.34]
* PVLB_23855: hypothetical protein [K22468; EC 2.7.4.34]

Modules complete in this genome:
* Cytochrome c oxidase, cbb3-type (M00156)
* NADH:quinone oxidoreductase, prokaryotes (M00144)
* Succinate dehydrogenase, prokaryotes (M00149)
* Cytochrome bc1 complex respiratory unit (M00151)
* Cytochrome c oxidase, prokaryotes (M00155)
* F-type ATPase, prokaryotes and chloroplasts (M00157)
